AGORA 1.03 Dyadobacter fermentans DSM 18053: Transport, extracellular
Organism: Dyadobacter fermentans DSM 18053
145 reactions and 53 genes.

reaction | equation | compartment | EC | gene rule | PMID
1,2 diacylglycerol transport (extracellular to cytoplasm, n-C18:0) | 1,2-Diacyl-sn-glycerol (dioctadecanoyl, n-C18:0) [extracellular space] -> 1,2-Diacyl-sn-glycerol (dioctadecanoyl, n-C18:0) [cytosol] | several | - | - | -
S-Propane-1,2-diol facilitated transport | (S)-propane-1,2-diol [extracellular space] <-> (S)-propane-1,2-diol [cytosol] | several | - | - | -
1,5-Diaminopentane (cadaverine) export | 1,5-Diaminopentane [cytosol] -> 1,5-Diaminopentane [extracellular space] | several | - | - | -
2-Demethylmenaquinone 8 uptake via ABC transporter | 2-Demethylmenaquinone 8 [extracellular space] + ATP [cytosol] + H2O [cytosol] -> 2-Demethylmenaquinone 8 [cytosol] + ADP [cytosol] + H+ [cytosol] + phosphate [cytosol] | several | - | - | -
2-Hydroxyphenylacetate transport in via proton symport reversible | 2-Hydroxyphenylacetate [extracellular space] + H+ [extracellular space] <-> 2-Hydroxyphenylacetate [cytosol] + H+ [cytosol] | several | - | - | -
2-Oxobutanoate transport via proton symport, reversible | 2-Oxobutanoate [extracellular space] + H+ [extracellular space] <-> 2-Oxobutanoate [cytosol] + H+ [cytosol] | several | - | - | -
L-Dopa transport in via proton symport | L-dopa [extracellular space] + H+ [extracellular space] -> L-dopa [cytosol] + H+ [cytosol] | several | - | - | -
3-Methyl-2-oxopentanoate transport via proton symport reversible | 3-methyl-2-oxopentanoate [extracellular space] + H+ [extracellular space] <-> 3-methyl-2-oxopentanoate [cytosol] + H+ [cytosol] | several | - | - | -
4-aminobenzoic acid transport via proton symport | 4-Aminobenzoate [extracellular space] + H+ [extracellular space] -> 4-Aminobenzoate [cytosol] + H+ [cytosol] | several | - | - | -
L-Dopa transport in via proton symport | 5-hydroxy-L-tryptophan [extracellular space] + H+ [extracellular space] -> 5-hydroxy-L-tryptophan [cytosol] + H+ [cytosol] | several | - | - | -
acgam[c] transport via proton symport | N-acetyl-D-glucosamine [extracellular space] + H+ [extracellular space] <-> N-acetyl-D-glucosamine [cytosol] + H+ [cytosol] | several | - | - | -
acetate transporter | acetate [extracellular space] <-> acetate [cytosol] | several | - | - | -
Adenosine Transport Cnt3 | Adenosine [extracellular space] + H+ [extracellular space] <-> Adenosine [cytosol] + H+ [cytosol] | several | - | g.1690.peg.2048 | -
Adenosylcobalamin transport via ABC system | Adenosylcobalamin [extracellular space] + ATP [cytosol] + H2O [cytosol] -> Adenosylcobalamin [cytosol] + ADP [cytosol] + H+ [cytosol] + phosphate [cytosol] | several | - | g.1690.peg.2276 and (g.1690.peg.5339 or g.1690.peg.2628) and g.1690.peg.2449 | -
2-oxoglutarate reversible transport via symport | 2-Oxoglutarate [extracellular space] + H+ [extracellular space] <-> 2-Oxoglutarate [cytosol] + H+ [cytosol] | several | - | g.1690.peg.2872 or g.1690.peg.3949 | -
L-Alanine Reversible Transport via Proton Symport | L-alanine [extracellular space] + H+ [extracellular space] <-> L-alanine [cytosol] + H+ [cytosol] | several | - | - | -
L-arabinose transport via ABC system | D-Arabinose [extracellular space] + ATP [cytosol] + H2O [cytosol] -> ADP [cytosol] + D-Arabinose [cytosol] + H+ [cytosol] + phosphate [cytosol] | several | - | - | -
L-arabinose transport via ABC system | L-arabinose [extracellular space] + ATP [cytosol] + H2O [cytosol] -> ADP [cytosol] + L-arabinose [cytosol] + H+ [cytosol] + phosphate [cytosol] | several | 3.6.3.17 | - | -
L-arganine reversible transport via proton symport | L-argininium(1+) [extracellular space] + H+ [extracellular space] <-> L-argininium(1+) [cytosol] + H+ [cytosol] | several | - | - | -
L-aspartate reversible transport via proton symport | L-aspartate(1-) [extracellular space] + H+ [extracellular space] <-> L-aspartate(1-) [cytosol] + H+ [cytosol] | several | - | - | -
Calcium transport via proton antiport, irreversible | calcium(2+) [extracellular space] + H+ [cytosol] -> calcium(2+) [cytosol] + H+ [extracellular space] | several | - | unknown gene | -
Cob(1)alamin transport via ABC system | ATP [cytosol] + Cob(I)alamin [extracellular space] + H2O [cytosol] -> ADP [cytosol] + Cob(I)alamin [cytosol] + H+ [cytosol] + phosphate [cytosol] | several | 3.6.3.33 | g.1690.peg.5672 and g.1690.peg.2276 and (g.1690.peg.5339 or g.1690.peg.2628) and g.1690.peg.2449 | -
Cob(II)alamin transport via ABC system | ATP [cytosol] + Cob(II)alamin [extracellular space] + H2O [cytosol] -> ADP [cytosol] + Cob(II)alamin [cytosol] + H+ [cytosol] + phosphate [cytosol] | several | - | (g.1690.peg.5339 or g.1690.peg.2628) and g.1690.peg.2276 and g.1690.peg.2449 | -
cadmium transport out via ABC system | ATP [cytosol] + Cadmium [cytosol] + H2O [cytosol] -> ADP [cytosol] + Cadmium [extracellular space] + H+ [cytosol] + phosphate [cytosol] | several | 3.6.3.3, 3.6.3.46 | g.1690.peg.2211 or g.1690.peg.453 | -
Cellobiose transport via ATP transporter | ATP [cytosol] + cellobiose [extracellular space] + H2O [cytosol] -> ADP [cytosol] + cellobiose [cytosol] + H+ [cytosol] + phosphate [cytosol] | several | - | - | -
Cys-Gly Transport in via Proton Symport | L-cysteinylglycine [extracellular space] + 2 H+ [extracellular space] -> L-cysteinylglycine [cytosol] + 2 H+ [cytosol] | several | - | - | -
methanethiol diffusion | Methanethiol [cytosol] <-> Methanethiol [extracellular space] | several | - | - | -
choline transport via proton symport, reversible | Choline [extracellular space] + H+ [extracellular space] <-> Choline [cytosol] + H+ [cytosol] | several | - | g.1690.peg.598 | -
CO2 Transporter via Diffusion | CO2 [extracellular space] <-> CO2 [cytosol] | several | - | unknown gene | -
cobalt transport in/out via permease (no H+) | Co2+ [cytosol] <-> Co2+ [extracellular space] | several | - | g.1690.peg.1648 or g.1690.peg.2265 or g.1690.peg.4748 | -
chromate transport out via proton antiport | chromate [cytosol] + H+ [extracellular space] <-> chromate [extracellular space] + H+ [cytosol] | several | - | g.1690.peg.1381 | -
cytosine transport inout via proton symporter | cytosine [extracellular space] + H+ [extracellular space] <-> cytosine [cytosol] + H+ [cytosol] | several | - | - | -
L-cysteine reversible transport via proton symport | L-cysteine [extracellular space] + H+ [extracellular space] <-> L-cysteine [cytosol] + H+ [cytosol] | several | - | - | -
Cytidine Transport in via Proton Symport, Reversible | Cytidine [extracellular space] + H+ [extracellular space] <-> Cytidine [cytosol] + H+ [cytosol] | several | - | g.1690.peg.2048 | -
deoxyadenosine transport in via proton symport reversible | 2-deoxyadenosine [extracellular space] + H+ [extracellular space] <-> 2-deoxyadenosine [cytosol] + H+ [cytosol] | several | - | g.1690.peg.2048 and unknown gene | -
M-diaminopimelic acid ABC transport | meso-2,6-Diaminoheptanedioate [extracellular space] + ATP [cytosol] + H2O [cytosol] -> meso-2,6-Diaminoheptanedioate [cytosol] + ADP [cytosol] + H+ [cytosol] + phosphate [cytosol] | several | - | unknown gene | -
deoxycytidine transport in via proton symport reversible | Deoxycytidine [extracellular space] + H+ [extracellular space] <-> Deoxycytidine [cytosol] + H+ [cytosol] | several | - | g.1690.peg.2048 | -
deoxyguanosine transport in via proton symport | Deoxyguanosine [extracellular space] + H+ [extracellular space] -> Deoxyguanosine [cytosol] + H+ [cytosol] | several | - | g.1690.peg.2048 | -
deoxyinosine transport in via proton symport | Deoxyinosine [extracellular space] + H+ [extracellular space] -> Deoxyinosine [cytosol] + H+ [cytosol] | several | - | g.1690.peg.2048 | -
Dopamine transport out via proton symport | dopaminium(1+) [cytosol] + H+ [cytosol] -> dopaminium(1+) [extracellular space] + H+ [extracellular space] | several | - | - | -
Deoxyribose transport via ABC system | ATP [cytosol] + 2-deoxy-D-ribose [extracellular space] + H2O [cytosol] -> ADP [cytosol] + 2-deoxy-D-ribose [cytosol] + H+ [cytosol] + phosphate [cytosol] | several | - | g.1690.peg.1796 and (g.1690.peg.2090 or g.1690.peg.1374) and unknown gene and g.1690.peg.1444 | -
deoxyuridine transport in via proton symport | Deoxyuridine [extracellular space] + H+ [extracellular space] -> Deoxyuridine [cytosol] + H+ [cytosol] | several | - | g.1690.peg.2048 | -
D-Lactate Transport via Proton Symport | H+ [extracellular space] + (R)-lactate [extracellular space] <-> H+ [cytosol] + (R)-lactate [cytosol] | several | - | - | -
Ethanolamine transport in via proton symport | etha [extracellular space] + H+ [extracellular space] -> Ethanolamine [cytosol] + H+ [cytosol] | several | - | g.1690.peg.4961 | -
iron (II) transport via ABC system | ATP [cytosol] + Fe2+ [extracellular space] + H2O [cytosol] -> ADP [cytosol] + Fe2+ [cytosol] + H+ [cytosol] + phosphate [cytosol] | several | - | g.1690.peg.4895 | -
Fe2 NAD oxidoreductase | 2 Fe2+ + H+ + NAD+ <-> 2 Fe3+ + NADH | cytosol | - | g.1690.peg.2908 or g.1690.peg.2037 | -
iron (III) transport via ABC system | ATP [cytosol] + Fe3+ [extracellular space] + H2O [cytosol] -> ADP [cytosol] + Fe3+ [cytosol] + H+ [cytosol] + phosphate [cytosol] | several | 3.6.3.30 | unknown gene | -
D-fructose transport in via proton symport reversible | D-Fructose [extracellular space] + H+ [extracellular space] <-> D-Fructose [cytosol] + H+ [cytosol] | several | - | - | -
L-fucose transport via proton symport (2 per proton) | 2 L-fucose [extracellular space] + H+ [extracellular space] <-> 2 L-fucose [cytosol] + H+ [cytosol] | several | - | - | -
fumarate reversible transport via symport | Fumarate [extracellular space] + H+ [extracellular space] <-> Fumarate [cytosol] + H+ [cytosol] | several | - | - | -
galacturonate transport in via proton symport | D-Galacturonate [cytosol] + H+ [cytosol] <-> D-Galacturonate [extracellular space] + H+ [extracellular space] | several | - | g.1690.peg.2072 or g.1690.peg.276 or g.1690.peg.3290 | -
D-galactose transport via ABC system | ATP [cytosol] + D-Galactose [extracellular space] + H2O [cytosol] -> ADP [cytosol] + D-Galactose [cytosol] + H+ [cytosol] + phosphate [cytosol] | several | 3.6.3.17 | - | -
Glycoaldehydye reversible transport | glycolaldehyde [extracellular space] <-> glycolaldehyde [cytosol] | several | - | - | -
D-gluconate transport via proton symport, reversible | D-gluconate [extracellular space] + H+ [extracellular space] <-> D-gluconate [cytosol] + H+ [cytosol] | several | - | g.1690.peg.896 | -
glucuronate transport in via proton symport | D-glucuronate [extracellular space] + H+ [extracellular space] <-> D-glucuronate [cytosol] + H+ [cytosol] | several | - | g.1690.peg.2072 or g.1690.peg.276 or g.1690.peg.3290 | -
D-glucose transport via ABC system | ATP [cytosol] + D-glucose [extracellular space] + H2O [cytosol] -> ADP [cytosol] + D-glucose [cytosol] + H+ [cytosol] + phosphate [cytosol] | several | 3.6.3.17 | - | -
L-glutamine reversible transport via proton symport | L-glutamine [extracellular space] + H+ [extracellular space] <-> L-glutamine [cytosol] + H+ [cytosol] | several | - | - | -
L-glutamate transport via proton symport, reversible | L-glutamate(1-) [extracellular space] + H+ [extracellular space] <-> L-glutamate(1-) [cytosol] + H+ [cytosol] | several | - | g.1690.peg.4588 | -
Glycine betaine transport via ABC system | ATP [cytosol] + glycine betaine [extracellular space] + H2O [cytosol] -> ADP [cytosol] + glycine betaine [cytosol] + H+ [cytosol] + phosphate [cytosol] | several | - | g.1690.peg.311 | -
Glycerol Transport via Channel | Glycerol [cytosol] <-> Glycerol [extracellular space] | several | - | g.1690.peg.2703 | -
glutathione transport | Reduced glutathione [extracellular space] -> Reduced glutathione [cytosol] | several | - | - | -
Transport of Guanine | Guanine [extracellular space] <-> Guanine [cytosol] | several | - | - | -
guanine transport in via proton symport | Guanine [extracellular space] + H+ [extracellular space] -> Guanine [cytosol] + H+ [cytosol] | several | - | - | -
H2O Transport via Diffusion | H2O [extracellular space] <-> H2O [cytosol] | several | - | unknown gene | -
h2s transport (diffusion) | Hydrogen sulfide [extracellular space] <-> Hydrogen sulfide [cytosol] | several | - | - | -
Heme transport via ABC system | ATP [cytosol] + H2O [cytosol] + Protoheme [extracellular space] -> ADP [cytosol] + H+ [cytosol] + Protoheme [cytosol] + phosphate [cytosol] | several | 3.6.3.41 | - | -
Mercury (Hg+2) ABC transporter | ATP [cytosol] + H2O [cytosol] + Hg2+ [cytosol] -> ADP [cytosol] + H+ [cytosol] + Hg2+ [extracellular space] + phosphate [cytosol] | several | - | g.1690.peg.453 or g.1690.peg.2211 | -
Histamine transport out via proton symport | H+ [cytosol] + histamium [cytosol] -> H+ [extracellular space] + histamium [extracellular space] | several | - | - | -
H+/K+ Gastric/Non-Gastric P-ATPase And ABC ATPase | ATP [cytosol] + H2O [cytosol] + potassium [extracellular space] -> ADP [cytosol] + H+ [extracellular space] + potassium [cytosol] + phosphate [cytosol] | several | 3.6.3.10, 3.6.3.12 | g.1690.peg.3633 or g.1690.peg.3493 or g.1690.peg.3199 | -
potassium transport via uniport reversible (facilitated diffusion) | potassium [extracellular space] <-> potassium [cytosol] | several | - | g.1690.peg.2823 or g.1690.peg.4303 or g.1690.peg.305 | -
Zinc transport out via antiport | H+ [extracellular space] + potassium [extracellular space] + Zinc [cytosol] <-> H+ [cytosol] + potassium [cytosol] + Zinc [extracellular space] | several | - | unknown gene | -
Hypoxanthine transport irreversible | Hypoxanthine [extracellular space] -> Hypoxanthine [cytosol] | several | - | g.1690.peg.4534 | -
Indole-3-acetate transport in via proton symport reversible | H+ [extracellular space] + indole-3-acetate [extracellular space] <-> H+ [cytosol] + indole-3-acetate [cytosol] | several | - | - | -
Indole transport via proton symport, reversible | H+ [extracellular space] + Indole [extracellular space] <-> H+ [cytosol] + Indole [cytosol] | several | - | - | -
Indole-3-pyruvate decarboxylase | H+ + Indolepyruvate <-> CO2 + indol-3-ylacetaldehyde | cytosol | 4.1.1.43, 4.1.1.74 | g.1690.peg.85 | -
Inosine Transport in via Proton Symport, Reversible | H+ [extracellular space] + Inosine [extracellular space] <-> H+ [cytosol] + Inosine [cytosol] | several | - | g.1690.peg.2048 | -
Inulin import through ABC transport system | ATP [cytosol] + H2O [cytosol] + Chicory inulin, 30 monosaccharide units (29 fru, 1 glc) on average [extracellular space] -> ADP [cytosol] + H+ [cytosol] + Chicory inulin, 30 monosaccharide units (29 fru, 1 glc) on average [cytosol] + phosphate [cytosol] | several | - | - | -
L-kynurenine transport in via proton symport reversible | L-kynurenine [extracellular space] + H+ [extracellular space] <-> L-kynurenine [cytosol] + H+ [cytosol] | several | - | - | -
L-lysine reversible transport via proton symport | H+ [extracellular space] + L-lysinium(1+) [extracellular space] <-> H+ [cytosol] + L-lysinium(1+) [cytosol] | several | - | - | -
maltose transport via ABC system | ATP [cytosol] + H2O [cytosol] + Maltose [extracellular space] -> ADP [cytosol] + H+ [cytosol] + Maltose [cytosol] + phosphate [cytosol] | several | 3.6.3.19 | - | -
L-malate reversible transport via proton symport | H+ [extracellular space] + (S)-malate(2-) [extracellular space] <-> H+ [cytosol] + (S)-malate(2-) [cytosol] | several | - | - | -
mannose transport via ABC transporter | ATP [cytosol] + H2O [cytosol] + D-Mannose [extracellular space] -> ADP [cytosol] + H+ [cytosol] + D-Mannose [cytosol] + phosphate [cytosol] | several | - | - | -
melibiose transport via ABC system (import) | ATP [cytosol] + H2O [cytosol] + Melibiose [extracellular space] -> ADP [cytosol] + H+ [cytosol] + Melibiose [cytosol] + phosphate [cytosol] | several | - | - | -
L-methionine-S-oxide reductase, reversible | L-Methionine Sulfoxide + Reduced thioredoxin <-> H2O + L-methionine + Oxidized thioredoxin | cytosol | - | g.1690.peg.3683 | -
L-methionine reversible transport via proton symport | H+ [extracellular space] + L-methionine [extracellular space] <-> H+ [cytosol] + L-methionine [cytosol] | several | - | - | -
Menaquinone Secretion/ Uptake (Menaquinone 8) | Menaquinone 8 [cytosol] <-> Menaquinone 8 [extracellular space] | several | - | - | -
mannitol transport in via proton symport | H+ [extracellular space] + D-Mannitol [extracellular space] <-> H+ [cytosol] + D-Mannitol [cytosol] | several | - | - | -
manganese transport in via proton symport | H+ [extracellular space] + Mn2+ [extracellular space] -> H+ [cytosol] + Mn2+ [cytosol] | several | - | g.1690.peg.487 or g.1690.peg.4886 | -
Nitrous oxide transport, diffusion | Nitrous oxide [extracellular space] <-> Nitrous oxide [cytosol] | several | - | - | -
Nitrogen transport, diffusion | Nitrogen [extracellular space] <-> Nitrogen [cytosol] | several | - | - | -
Nicotinic acid transport by proton symport reversible | H+ [cytosol] + Nicotinate [cytosol] <-> H+ [extracellular space] + Nicotinate [extracellular space] | several | - | - | -
Sodium Proton Antiporter (H:Na Is 1:1) | H+ [extracellular space] + Sodium [cytosol] <-> H+ [cytosol] + Sodium [extracellular space] | several | - | g.1690.peg.2964 or (g.1690.peg.2170 or g.1690.peg.1143 or g.1690.peg.2187) or (unknown gene and (g.1690.peg.2187 or g.1690.peg.1143 or g.1690.peg.2170)) | -
Nicotinamide transport by proton symport reversible | H+ [cytosol] + Nicotinamide [cytosol] <-> H+ [extracellular space] + Nicotinamide [extracellular space] | several | - | - | -
Transport of Ammonium ion | Ammonium [extracellular space] <-> Ammonium [cytosol] | several | - | g.1690.peg.3530 | -
NMN permease | NMN [extracellular space] -> NMN [cytosol] | several | - | g.1690.peg.3144 | -
nitrate transport in via proton symport | H+ [extracellular space] + Nitrate [extracellular space] -> H+ [cytosol] + Nitrate [cytosol] | several | - | g.1690.peg.1519 | -
O2 Transport (Diffusion) | O2 [extracellular space] <-> O2 [cytosol] | several | - | unknown gene | -
Fatty Acid Transport via Diffusion | octadecenoate (n-C18:1) [extracellular space] <-> octadecenoate (n-C18:1) [cytosol] | several | - | - | -
orntithine reversible transport in via proton symport | H+ [extracellular space] + Ornithine [extracellular space] <-> H+ [cytosol] + Ornithine [cytosol] | several | - | - | -
Lead (Pb+2) ABC transporter | ATP [cytosol] + H2O [cytosol] + Lead [cytosol] -> ADP [cytosol] + H+ [cytosol] + Lead [extracellular space] + phosphate [cytosol] | several | - | g.1690.peg.2211 or g.1690.peg.453 | -
L-phenylalanine reversible transport via proton symport | H+ [extracellular space] + L-phenylalanine [extracellular space] <-> H+ [cytosol] + L-phenylalanine [cytosol] | several | - | unknown gene | -
phosphate transport via ABC system | ATP [cytosol] + H2O [cytosol] + phosphate [extracellular space] -> ADP [cytosol] + H+ [cytosol] + 2 phosphate [cytosol] | several | 3.6.3.27 | - | -
Transport of Orthophosphate | H+ [extracellular space] + phosphate [extracellular space] <-> H+ [cytosol] + phosphate [cytosol] | several | - | g.1690.peg.4566 | -
Pantothenate sodium symporter | Sodium [extracellular space] + (R)-Pantothenate [extracellular space] -> Sodium [cytosol] + (R)-Pantothenate [cytosol] | several | - | g.1690.peg.1727 | -
propionate transporter, irreversible | propionate [cytosol] -> propionate [extracellular space] | several | - | - | -
Diphosphate export via proton symport | H+ [cytosol] + Diphosphate [cytosol] -> H+ [extracellular space] + Diphosphate [extracellular space] | several | - | g.1690.peg.4566 | -
L-proline transport via ABC system | ATP [cytosol] + H2O [cytosol] + L-proline [extracellular space] -> ADP [cytosol] + H+ [cytosol] + phosphate [cytosol] + L-proline [cytosol] | several | - | g.1690.peg.311 | -
L-Proline Reversible Transport via Proton Symport | H+ [extracellular space] + L-proline [extracellular space] <-> H+ [cytosol] + L-proline [cytosol] | several | - | - | -
Pyridoxamine transport via ECF transporter | ATP [cytosol] + H2O [cytosol] + Pyridoxamine [extracellular space] -> ADP [cytosol] + H+ [cytosol] + phosphate [cytosol] + Pyridoxamine [cytosol] | several | - | - | -
Pyridoxine transport via ECF transporter | ATP [cytosol] + H2O [cytosol] + Pyridoxine [extracellular space] -> ADP [cytosol] + H+ [cytosol] + phosphate [cytosol] + Pyridoxine [cytosol] | several | - | - | -
Pyridoxal transport via ECF transporter | ATP [cytosol] + H2O [cytosol] + Pyridoxal [extracellular space] -> ADP [cytosol] + H+ [cytosol] + phosphate [cytosol] + Pyridoxal [cytosol] | several | - | - | -
Ubiquinone-8 uptake via ABC transporter | ATP [cytosol] + H2O [cytosol] + Ubiquinone-8 [extracellular space] -> ADP [cytosol] + H+ [cytosol] + phosphate [cytosol] + Ubiquinone-8 [cytosol] | several | - | - | -
raffinose transport via ABC system (import) | ATP [cytosol] + H2O [cytosol] + Raffinose [extracellular space] -> ADP [cytosol] + H+ [cytosol] + phosphate [cytosol] + Raffinose [cytosol] | several | - | - | -
L-rhamnose transport via proton symport | H+ [extracellular space] + L-Rhamnose [extracellular space] <-> H+ [cytosol] + L-Rhamnose [cytosol] | several | - | g.1690.peg.4432 | -
salicin transport via PEP:Pyr PTS | Phosphoenolpyruvate [cytosol] + Salicin [extracellular space] -> pyruvate [cytosol] + Salicin 6-phosphate [cytosol] | several | - | - | -
L-serine reversible transport via proton symport | H+ [extracellular space] + L-serine [extracellular space] <-> H+ [cytosol] + L-serine [cytosol] | several | - | - | -
Siroheme transport via ABC system | ATP [cytosol] + H2O [cytosol] + Siroheme [extracellular space] -> ADP [cytosol] + H+ [cytosol] + phosphate [cytosol] + Siroheme [cytosol] | several | - | - | -
sulfite transport via permease | Sulfite [extracellular space] <-> Sulfite [cytosol] | several | - | - | -
sulfate transport in via proton symport | H+ [extracellular space] + sulfate [extracellular space] <-> H+ [cytosol] + sulfate [cytosol] | several | - | g.1690.peg.862 | -
spermidine transport via ABC system | ATP [cytosol] + H2O [cytosol] + Spermidine [extracellular space] -> ADP [cytosol] + H+ [cytosol] + phosphate [cytosol] + Spermidine [cytosol] | several | 3.6.3.31 | unknown gene | -
Dopamine transport out via proton symport | H+ [cytosol] + serotonin(1+) [cytosol] -> H+ [extracellular space] + serotonin(1+) [extracellular space] | several | - | - | -
succinate transport via proton symport | H+ [extracellular space] + Succinate [extracellular space] <-> H+ [cytosol] + Succinate [cytosol] | several | - | - | -
sucrose transport in via proton symport | H+ [extracellular space] + Sucrose [extracellular space] -> H+ [cytosol] + Sucrose [cytosol] | several | - | - | -
Thymidine Transport in via Proton Symport Reversible | H+ [extracellular space] + Thymidine [extracellular space] <-> H+ [cytosol] + Thymidine [cytosol] | several | - | g.1690.peg.2048 | -
thiamine transport via ABC system | ATP [cytosol] + H2O [cytosol] + Thiamin [extracellular space] -> ADP [cytosol] + H+ [cytosol] + phosphate [cytosol] + Thiamin [cytosol] | several | - | - | -
L-threonine reversible transport via proton symport | H+ [extracellular space] + L-threonine [extracellular space] <-> H+ [cytosol] + L-threonine [cytosol] | several | - | - | -
trehalose  transport via ABC system | ATP [cytosol] + H2O [cytosol] + Trehalose [extracellular space] -> ADP [cytosol] + H+ [cytosol] + phosphate [cytosol] + Trehalose [cytosol] | several | - | - | -
L-tryptophan reversible transport via proton symport | H+ [extracellular space] + L-tryptophan [extracellular space] <-> H+ [cytosol] + L-tryptophan [cytosol] | several | - | - | -
Tryptamine transport out via proton symport | H+ [cytosol] + tryptaminium [cytosol] -> H+ [extracellular space] + tryptaminium [extracellular space] | several | - | - | -
Tyramine transport in via proton symport reversible | H+ [extracellular space] + tyraminium [extracellular space] <-> H+ [cytosol] + tyraminium [cytosol] | several | - | - | -
L-tyrosine reversible transport via proton symport | H+ [extracellular space] + L-tyrosine [extracellular space] <-> H+ [cytosol] + L-tyrosine [cytosol] | several | - | - | -
uracil transport in via proton symport | H+ [extracellular space] + uracil [extracellular space] -> H+ [cytosol] + uracil [cytosol] | several | - | - | -
Uridine Transport in via Proton Symport Reversible | H+ [extracellular space] + Uridine [extracellular space] <-> H+ [cytosol] + Uridine [cytosol] | several | - | g.1690.peg.2048 | -
L-valine reversible transport via proton symport | H+ [extracellular space] + L-valine [extracellular space] <-> H+ [cytosol] + L-valine [cytosol] | several | - | - | -
D-xylose transport via ABC system | ATP [cytosol] + H2O [cytosol] + aldehydo-D-xylose [extracellular space] -> ADP [cytosol] + H+ [cytosol] + phosphate [cytosol] + aldehydo-D-xylose [cytosol] | several | - | - | -
Major Facilitator (Mfs) Tcdb:2.A.18.6.3 | L-glutamate(1-) [extracellular space] + Sodium [extracellular space] -> L-glutamate(1-) [cytosol] + Sodium [cytosol] | several | - | g.1690.peg.4588 | -
Major Facilitator(MFS) TCDB:2.A.1.14.6 | Chloride [extracellular space] <-> Chloride [cytosol] | several | - | unknown gene | -
Copper transport via ABC system | ATP [cytosol] + Cu2+ [extracellular space] + H2O [cytosol] -> ADP [cytosol] + Cu2+ [cytosol] + H+ [cytosol] + phosphate [cytosol] | several | 3.6.3.4 | g.1690.peg.2211 or g.1690.peg.4088 or g.1690.peg.453 | -
Copper export via ATPase | ATP [cytosol] + Cu2+ [cytosol] + H2O [cytosol] -> ADP [cytosol] + Cu2+ [extracellular space] + H+ [cytosol] + phosphate [cytosol] | several | 3.6.3, 3.6.3.4 | g.1690.peg.2211 or g.1690.peg.4088 or g.1690.peg.453 | -
magnesium transport via ABC system | ATP [cytosol] + H2O [cytosol] + magnesium [extracellular space] -> ADP [cytosol] + H+ [cytosol] + magnesium [cytosol] + phosphate [cytosol] | several | 3.6.3.2 | unknown gene | -
magnesium transport in/out via permease (no H+) | magnesium [cytosol] <-> magnesium [extracellular space] | several | - | g.1690.peg.1648 or g.1690.peg.4748 or g.1690.peg.2265 | -
nitrite transport in via proton symport, reversible | H+ [extracellular space] + Nitrite [extracellular space] <-> H+ [cytosol] + Nitrite [cytosol] | several | - | g.1690.peg.1519 | -
nitrate transport in via nitrite antiport | Nitrite [cytosol] + Nitrate [extracellular space] -> Nitrite [extracellular space] + Nitrate [cytosol] | several | - | - | -
D-ribose transport out via ABC system | ATP [cytosol] + H2O [cytosol] + D-ribose [cytosol] -> ADP [cytosol] + H+ [cytosol] + phosphate [cytosol] + D-ribose [extracellular space] | several | - | g.1690.peg.1796 and (g.1690.peg.2090 or g.1690.peg.1374) and unknown gene and g.1690.peg.1444 | -
D-ribose transport via ABC system | ATP [cytosol] + H2O [cytosol] + D-ribose [extracellular space] -> ADP [cytosol] + H+ [cytosol] + phosphate [cytosol] + D-ribose [cytosol] | several | 3.6.3.17 | (g.1690.peg.2090 or g.1690.peg.1374) and unknown gene and g.1690.peg.1796 and g.1690.peg.1444 | -

Genes: g.1690.peg.2048, g.1690.peg.2276, g.1690.peg.5339, g.1690.peg.2628, g.1690.peg.2449, g.1690.peg.2872, g.1690.peg.3949, g.1690.peg.5672, g.1690.peg.2211, g.1690.peg.453, g.1690.peg.598, g.1690.peg.1648, g.1690.peg.2265, g.1690.peg.4748, g.1690.peg.1381, g.1690.peg.4088, g.1690.peg.1796, g.1690.peg.2090, g.1690.peg.1374, g.1690.peg.1444, g.1690.peg.4961, g.1690.peg.2908, g.1690.peg.2037, g.1690.peg.4895, g.1690.peg.2072, g.1690.peg.276, g.1690.peg.3290, g.1690.peg.896, g.1690.peg.4588, g.1690.peg.311, g.1690.peg.2703, g.1690.peg.3633, g.1690.peg.3493, g.1690.peg.3199, g.1690.peg.4534, g.1690.peg.85, g.1690.peg.2823, g.1690.peg.4303, g.1690.peg.305, g.1690.peg.3683, g.1690.peg.487, g.1690.peg.4886, g.1690.peg.2964, g.1690.peg.2170, g.1690.peg.1143, g.1690.peg.2187, g.1690.peg.3530, g.1690.peg.3144, g.1690.peg.1519, g.1690.peg.4566, g.1690.peg.1727, g.1690.peg.4432, g.1690.peg.862